One subsystem of Os_PlantSeed_SEED_model (rtsantos3/RiceMM), a genome-scale metabolic model of Oryza sativa Japonica Group: 10 reactions and 7 genes.
The model file names no subsystems; reactions are grouped by the subsystem or pathway that their identifiers have in BiGG, VMH, KEGG or MetaCyc, so a group may be only a fragment of its pathway.

1. 1-(5-Phospho-D-ribosyl)-ATP:pyrophosphate phosphoribosyl-transferase, EC 2.4.2.17
   ATP + PRPP -> PPi + H+ + Phosphoribosyl-ATP  (stroma)
   Genes: LOC_Os03g04169

2. Phosphoribosyl-ATP pyrophosphohydrolase, EC 3.6.1.31
   H2O + Phosphoribosyl-ATP -> PPi + 2 H+ + Phosphoribosyl-AMP  (stroma)
   Genes: LOC_Os01g16940

3. 1-(5-phospho-D-ribosyl)-AMP 1,6-hydrolase, EC 3.5.4.19
   H2O + Phosphoribosyl-AMP <-> phosphoribosylformiminoaicar-phosphate  (stroma)
   Genes: LOC_Os01g16940

4. N-(5'-Phospho-D-ribosylformimino)-5-amino-1-, EC 5.3.1.16
   H+ + phosphoribosylformiminoaicar-phosphate <-> phosphoribulosylformimino-AICAR-phosphate  (stroma)
   Genes: LOC_Os05g33260

5. Imidazole-glycerol-3-phosphate synthase, EC 2.4.2.-, 4.1.3.-, 4.3.2.10
   L-Glutamine + phosphoribulosylformimino-AICAR-phosphate -> L-Glutamate + 2 H+ + D-erythro-imidazol-glycerol-phosphate + AICAR  (stroma)
   Genes: LOC_Os03g15120 and LOC_Os03g15120

6. 5-Amino-2-oxopentanoate:2-oxoglutarate aminotransferase, EC 2.6.1.9
   2-Oxoglutarate + L-histidinol-phosphate <-> L-Glutamate + imidazole acetol-phosphate  (stroma)
   Genes: LOC_Os02g47940

7. D-erythro-1-(Imidazol-4-yl)glycerol 3-phosphate hydro-lyase, EC 4.2.1.19
   D-erythro-imidazol-glycerol-phosphate -> H2O + imidazole acetol-phosphate  (stroma)
   Genes: LOC_Os04g52710

8. HISTIDPHOS-RXN, EC 3.1.3.15
   H2O + L-histidinol-phosphate <-> Phosphate + L-Histidinol  (stroma)
   Genes: unknown gene

9. L-Histidinol:NAD+ oxidoreductase, EC 1.1.1.23
   NAD + L-Histidinol <-> NADH + H+ + L-Histidinal  (stroma)
   Genes: LOC_Os01g13190

10. L-Histidinal:NAD+ oxidoreductase, EC 1.1.1.23
   H2O + NAD + L-Histidinal <-> NADH + 2 H+ + L-Histidine  (stroma)
   Genes: LOC_Os01g13190

Genes: LOC_Os03g04169, LOC_Os01g13190, LOC_Os02g47940, LOC_Os04g52710, LOC_Os01g16940, LOC_Os03g15120, LOC_Os05g33260

Subsystem: Histidine metabolism